Aromatic Compounds Degradation, Toluene Pathway in an organism or community that the file does not name
Subsystem of SRR9220342.asm1 (Gibbons-Lab/2021_microbiome_course_data), a genome-scale metabolic model of an organism or community that the file does not name. It holds 10 reactions and 1 gene.
The model file names no subsystems; reactions are grouped by the subsystem or pathway that their identifiers have in BiGG, VMH, KEGG or MetaCyc, so a group may be only a fragment of its pathway.

1. Toluene monooxygenase  pWW0, EC 1.14.13.-
   H+ + Nicotinamide adenine dinucleotide - reduced + O2 + P-methyltoluene → 4-methylbenzyl alcohol + H2O + Nicotinamide adenine dinucleotide  (cytosol)

2. Benzyl alcohol dehydrogenase, EC 1.1.1.21, 1.1.1.90
   4-methylbenzyl alcohol + Nicotinamide adenine dinucleotide → P-methylbenzaldehyde + H+ + Nicotinamide adenine dinucleotide - reduced  (cytosol)

3. Benzaldehyde dehydrogenase, EC 1.2.1.28, 1.2.1.3, 1.2.1.7
   P-methylbenzaldehyde + H2O + Nicotinamide adenine dinucleotide → 2 H+ + Nicotinamide adenine dinucleotide - reduced + P-toluate  (cytosol)

4. Benzoate 1 2 dioxygenase, EC 1.14.12.-, 1.14.12.10
   H+ + Nicotinamide adenine dinucleotide - reduced + O2 + P-toluate → Cis-1,2-Dihydroxy-4-methylcyclohexa-3,5-diene-1-carboxylate + Nicotinamide adenine dinucleotide  (cytosol)

5. 1 2 dihydrodihydroxybenzoate dehydrogenase, EC 1.3.1.67
   Cis-1,2-Dihydroxy-4-methylcyclohexa-3,5-diene-1-carboxylate + Nicotinamide adenine dinucleotide → 4-Methylcatechol + CO2 + Nicotinamide adenine dinucleotide - reduced  (cytosol)

6. Catechol 2 3 dioxygenase, EC 1.13.11.2
   4-Methylcatechol + O2 → H+ + 2-Hydroxy-5-methyl-cis,cis-muconic semialdehyde  (cytosol)

7. 2 hydroxymuconic semi aldehyde  p xylene, EC 3.7.1.9
   H2O + 2-Hydroxy-5-methyl-cis,cis-muconic semialdehyde → 2-Hydroxy-cis-hex-2,4-dienoate + Formate + H+  (cytosol)

8. 2 oxopent 4 enoate hydratase p xylene, EC 4.2.1.132, 4.2.1.80
   2-Hydroxy-cis-hex-2,4-dienoate + H2O → 4-Hydroxy-2-oxohexanoic acid  (cytosol)

9. 4-hydroxy-2-oxopentanoate aldolase(p-xylene), EC 4.1.2.n4, 4.1.3.39, 4.1.3.43
   4-Hydroxy-2-oxohexanoic acid → Propanal + Pyruvate  (cytosol)
   Genes: k141_103_50

10. Toluene monooxygenase  pWW0, EC 1.14.13, 1.14.13.
   H+ + Nicotinamide adenine dinucleotide - reduced + O2 + Toluene → Benzyl alcohol + H2O + Nicotinamide adenine dinucleotide  (cytosol)